One subsystem of KBase model GCF_000510265.1, a genome-scale metabolic model of Candidatus Endolissoclinum faulkneri L5: 6 reactions and 5 genes.
The model file names no subsystems; reactions are grouped by the subsystem or pathway that their identifiers have in BiGG, VMH, KEGG or MetaCyc, so a group may be only a fragment of its pathway.

reaction | equation | compartment | EC | gene rule | PMID
ATP:4-amino-5-hydroxymethyl-2-methylpyrimidine 5-phosphotransferase | ATP + Toxopyrimidine <-> ADP + H+ + 4-Amino-5-phosphomethyl-2-methylpyrimidine | cytosol | 2.7.1.49 | P856_RS01455 | -
ATP:4-amino-2-methyl-5-phosphomethylpyrimidine phosphotransferase | ATP + H+ + 4-Amino-5-phosphomethyl-2-methylpyrimidine <-> ADP + 4-Amino-2-methyl-5-diphosphomethylpyrimidine | cytosol | 2.7.4.7 | P856_RS01455 | -
2-methyl-4-amino-5-hydroxymethylpyrimidine-diphosphate:4-methyl-5-(2-phosphoethyl)-thiazole 2-methyl-4-aminopyridine-5-methenyltransferase | 4-Methyl-5--2-phosphoethyl-thiazole + 4-Amino-2-methyl-5-diphosphomethylpyrimidine <-> PPi + Thiamine phosphate | cytosol | 2.5.1.3 | P856_RS03815 | -
ATP:thiamin-phosphate phosphotransferase | ATP + H+ + Thiamine phosphate <-> ADP + TPP | cytosol | 2.7.4.16 | P856_RS02405 | -
1-Deoxy-D-xylulose-5-phosphate pyruvate-lyase (carboxylating) | Pyruvate + H+ + Glyceraldehyde3-phosphate -> CO2 + 1-deoxy-D-xylulose5-phosphate | cytosol | 2.2.1.7 | P856_RS03015 | -
ATP:4-methyl-5-(2-hydroxyethyl)-thiazole 2-phosphotransferase | ATP + 4-Methyl-5--2-hydroxyethyl-thiazole <-> ADP + H+ + 4-Methyl-5--2-phosphoethyl-thiazole | cytosol | 2.7.1.50 | P856_RS02835 | -

Genes: P856_RS03815, P856_RS01455, P856_RS03015, P856_RS02835, P856_RS02405

Subsystem: Thiamine metabolism